# Cardiolipin Biosynthesis CL(18:2(9Z,12Z)/22:5(4Z,7Z,10Z,13Z,16Z)/22:6(4Z,7Z,10Z,13Z,16Z,19Z)/22:5(4Z,7Z,10Z,13Z,16Z)) (SMP0071919, PW072935)

Organism: Mus musculus
Category: Metabolite Pathway / Metabolic
Propagated by homology from SMP0029506

## Description
Cardiolipin (CL) is an important component of the inner mitochondrial membrane where it constitutes about 20% of the total lipid composition. It is essential for the optimal function of numerous enzymes that are involved in mitochondrial energy metabolism (Wikipedia). Cardiolipin biosynthesis occurs mainly in the mitochondria, but there also exists an alternative synthesis route for CDP-diacylglycerol that takes place in the endoplasmic reticulum. This second route may supplement this pathway. All membrane-localized enzymes are coloured dark green in the image. First, dihydroxyacetone phosphate (or glycerone phosphate) from glycolysis is used by the cytosolic enzyme glycerol-3-phosphate dehydrogenase [NAD(+)] to synthesize sn-glycerol 3-phosphate. Second, the mitochondrial outer membrane enzyme glycerol-3-phosphate acyltransferase esterifies an acyl-group to the sn-1 position of sn-glycerol 3-phosphate to form 1-acyl-sn-glycerol 3-phosphate (lysophosphatidic acid or LPA). Third, the enzyme 1-acyl-sn-glycerol-3-phosphate acyltransferase converts LPA into phosphatidic acid (PA or 1,2-diacyl-sn-glycerol 3-phosphate) by esterifying an acyl-group to the sn-2 position of the glycerol backbone. PA is then transferred to the inner mitochondrial membrane to continue cardiolipin synthesis. Fourth, magnesium-dependent phosphatidate cytidylyltransferase catalyzes the conversion of PA into CDP-diacylglycerol. Fifth, CDP-diacylglycerol--glycerol-3-phosphate 3-phosphatidyltransferase synthesizes phosphatidylglycerophosphate (PGP). Sixth, phosphatidylglycerophosphatase and protein-tyrosine phosphatase dephosphorylates PGP to form phosphatidylglycerol (PG). Last, cardiolipin synthase catalyzes the synthesis of cardiolipin by transferring a phosphatidyl group from a second CDP-diacylglycerol to PG. It requires a divalent metal cation cofactor.

## Reactions and transport
1. NADH + Dihydroxyacetone phosphate + Hydrogen Ion => NAD + Glycerol 3-phosphate; catalysed by Glycerol-3-phosphate dehydrogenase [NAD(+)], cytoplasmic (Gpd1)
2. Linoleoyl-CoA + Glycerol 3-phosphate => Coenzyme A + LPA(18:2(9Z,12Z)/0:0); catalysed by Glycerol-3-phosphate acyltransferase 1, mitochondrial (Gpam)
3. Osbondoyl-CoA + LPA(18:2(9Z,12Z)/0:0) => Coenzyme A + PA(18:2(9Z,12Z)/22:5(4Z,7Z,10Z,13Z,16Z)); catalysed by 1-acyl-sn-glycerol-3-phosphate acyltransferase epsilon (Agpat5)
4. Transport: PA(18:2(9Z,12Z)/22:5(4Z,7Z,10Z,13Z,16Z)) [Mitochondrial Outer Membrane] => PA(18:2(9Z,12Z)/22:5(4Z,7Z,10Z,13Z,16Z)) [Mitochondrial Inner Membrane]
5. PA(18:2(9Z,12Z)/22:5(4Z,7Z,10Z,13Z,16Z)) + Cytidine triphosphate => CDP-DG(18:2(9Z,12Z)/22:5(4Z,7Z,10Z,13Z,16Z)) + Pyrophosphate; catalysed by Phosphatidate cytidylyltransferase 2 (Cds2); EC 2.7.7.41
6. CDP-DG(18:2(9Z,12Z)/22:5(4Z,7Z,10Z,13Z,16Z)) + Glycerol 3-phosphate => Cytidine monophosphate + PGP(18:2(9Z,12Z)/22:5(4Z,7Z,10Z,13Z,16Z)); catalysed by CDP-diacylglycerol--glycerol-3-phosphate 3-phosphatidyltransferase, mitochondrial (Pgs1); EC 2.7.8.5
7. Water + PGP(18:2(9Z,12Z)/22:5(4Z,7Z,10Z,13Z,16Z)) => PG(18:2(9Z,12Z)/22:5(4Z,7Z,10Z,13Z,16Z)) + Phosphate; catalysed by Phosphatidylglycerophosphatase and protein-tyrosine phosphatase 1 (Ptpmt1)
8. PG(18:2(9Z,12Z)/22:5(4Z,7Z,10Z,13Z,16Z)) + CDP-DG(22:6(4Z,7Z,10Z,13Z,16Z,19Z)/22:5(4Z,7Z,10Z,13Z,16Z)) => Cytidine monophosphate + CL(18:2(9Z,12Z)/22:5(4Z,7Z,10Z,13Z,16Z)/22:6(4Z,7Z,10Z,13Z,16Z,19Z)/22:5(4Z,7Z,10Z,13Z,16Z)); catalysed by Cardiolipin synthase (CMP-forming) (Crls1)

## Linked pathways
Glycolysis via Dihydroxyacetone phosphate

## Proteins
Glycerol-3-phosphate acyltransferase 1, mitochondrial (Gpam, Q61586); Phosphatidylglycerophosphatase and protein-tyrosine phosphatase 1 (Ptpmt1, Q66GT5); CDP-diacylglycerol--glycerol-3-phosphate 3-phosphatidyltransferase, mitochondrial (Pgs1, Q8BHF7); Phosphatidate cytidylyltransferase 2 (Cds2, Q99L43); 1-acyl-sn-glycerol-3-phosphate acyltransferase epsilon (Agpat5, Q9D1E8); Cardiolipin synthase (CMP-forming) (Crls1, Q80ZM8); Glycerol-3-phosphate dehydrogenase [NAD(+)], cytoplasmic (Gpd1, P13707)

## Metabolites
CDP-DG(18:2(9Z,12Z)/22:5(4Z,7Z,10Z,13Z,16Z)); CDP-DG(22:6(4Z,7Z,10Z,13Z,16Z,19Z)/22:5(4Z,7Z,10Z,13Z,16Z)); CL(18:2(9Z,12Z)/22:5(4Z,7Z,10Z,13Z,16Z)/22:6(4Z,7Z,10Z,13Z,16Z,19Z)/22:5(4Z,7Z,10Z,13Z,16Z)); Coenzyme A; Cytidine monophosphate; Cytidine triphosphate; Dihydroxyacetone phosphate; Glycerol 3-phosphate; Hydrogen Ion; LPA(18:2(9Z,12Z)/0:0); Linoleoyl-CoA; NAD; NADH; Osbondoyl-CoA; PA(18:2(9Z,12Z)/22:5(4Z,7Z,10Z,13Z,16Z)); PG(18:2(9Z,12Z)/22:5(4Z,7Z,10Z,13Z,16Z)); PGP(18:2(9Z,12Z)/22:5(4Z,7Z,10Z,13Z,16Z)); Phosphate; Pyrophosphate; Water